A KEGG organism pathway
Organism: Streptococcus pneumoniae AP200 (serotype 11A) (Prokaryotes > Bacteria > Bacilli > Streptococcus)
Genes are placed on KEGG's reference pathway by orthology. The organism may not use every step.

[Reaction sequence 1]
Step 1: UDP-N-acetyl-alpha-D-glucosamine => UDP-2-acetamido-4-dehydro-2,6-dideoxyglucose. UDP-N-acetyl-alpha-D-glucosamine <=> UDP-2-acetamido-4-dehydro-2,6-dideoxyglucose + H2O (R10266, EC 4.2.1.135). Catalysed by UDP-N-acetylglucosamine 4,6-dehydratase: SPAP_0145.
Step 2: UDP-2-acetamido-4-dehydro-2,6-dideoxyglucose => UDP-2-acetamido-4-amino-2,4,6-trideoxy-D-galactose. UDP-2-acetamido-4-dehydro-2,6-dideoxyglucose + L-Glutamate <=> UDP-2-acetamido-4-amino-2,4,6-trideoxy-D-galactose + 2-Oxoglutarate (R13442, EC 2.6.1.-). Catalysed by UDP-4-amino-4,6-dideoxy-N-acetyl-beta-L-altrosamine / UDP-2-acetamido-4-dehydro-2,6-dideoxyglucose transaminase: SPAP_1831.

[Further reactions]
* UDP-glucose => UDP-glucuronate. UDP-glucose + H2O + 2 NAD+ <=> UDP-glucuronate + 2 NADH + 2 H+ (R00286, EC 1.1.1.22). Catalysed by UDPglucose 6-dehydrogenase: SPAP_0204.
* N-Acetylneuraminate => N-Acetyl-D-mannosamine. N-Acetylneuraminate <=> N-Acetyl-D-mannosamine + Pyruvate (R01811, EC 4.1.3.3). Catalysed by N-acetylneuraminate lyase: SPAP_1357, SPAP_1681.
* D-Glucose 1-phosphate <=> UDP-glucose. UTP + D-Glucose 1-phosphate <=> Diphosphate + UDP-glucose (R00289, EC 2.7.7.9). Catalysed by UTP--glucose-1-phosphate uridylyltransferase: SPAP_2138.
* N-Acetyl-alpha-D-glucosamine 1-phosphate => UDP-N-acetyl-alpha-D-glucosamine. UTP + N-Acetyl-alpha-D-glucosamine 1-phosphate <=> Diphosphate + UDP-N-acetyl-alpha-D-glucosamine (R00416, EC 2.7.7.23). Catalysed by bifunctional UDP-N-acetylglucosamine pyrophosphorylase / glucosamine-1-phosphate N-acetyltransferase: SPAP_1024.

This pathway is O-Antigen nucleotide sugar biosynthesis - Streptococcus pneumoniae AP200 (serotype 11A).
KEGG pathway snp00541
Class: Metabolism > Glycan biosynthesis and metabolism

[Modules complete in this genome]
* UDP-D-FucNAc4N biosynthesis, UDP-GlcNAc => UDP-D-FucNAc4N (M01037)
